One subsystem of Path2Models BMID000000141729, a genome-scale metabolic model of Lactobacillus sanfranciscensis (strain TMW 1.1304): 6 reactions.
The model assigns no subsystems; reactions are grouped by the KEGG pathway of their KEGG reaction, so a group may be only a fragment of its pathway. Arrows are two-way because the pipeline did not curate directions.

reaction | equation | compartment | EC | gene rule | PMID
4,5:9,10-diseco-3-hydroxy-5,9,17-trioxoandrosta-1(10),2-diene-4-oate hydrolase ( (2Z,4Z)-2-hydroxyhexa-2,4-dienoate-forming) | H2O + 3-Hydroxy-5,9,17-trioxo-4,5:9,10-disecoandrosta-1(10),2-dien-4-oate ⇌ H(+) + 2-Hydroxy-cis-hex-2,4-dienoate + 9,17-dioxo-1,2,3,4,10,19-hexanorandrostan-5-oate | intracellular | 3.7.1.17 | - | -
3,4-Dihydroxy-9,10-secoandrosta-1,3,5(10)-triene-9,17-dione:oxygen 4,5-oxidoreductase (decyclizing) | H(+) + 3-Hydroxy-5,9,17-trioxo-4,5:9,10-disecoandrosta-1(10),2-dien-4-oate ⇌ 3,4-dihydroxy-9,10-secoandrosta-1,3,5(10)-triene-9,17-dione + dioxygen | intracellular | 1.13.11.25 | - | -
3-hydroxy-9,10-secoandrosta-1,3,5(10)-triene-9,17-dione,FMNH2:oxygen oxidoreductase | H(+) + H2O + 3,4-dihydroxy-9,10-secoandrosta-1,3,5(10)-triene-9,17-dione + flavin mononucleotide ⇌ FMNH2 + dioxygen + 3-hydroxy-9,10-secoandrosta-1,3,5(10)-triene-9,17-dione | intracellular | 1.14.14.12 | - | -
R09885 | 3-hydroxy-9,10-secoandrosta-1,3,5(10)-triene-9,17-dione ⇌ 9alpha-hydroxyandrosta-1,4-diene-3,17-dione | intracellular | - | - | -
androsta-1,4-diene-3,17-dione,NADH:oxygen oxidoreductase (9alpha-hydroxylating) | H2O + 9alpha-hydroxyandrosta-1,4-diene-3,17-dione + NAD(+) ⇌ H(+) + NADH(2-) + androsta-1,4-diene-3,17-dione + dioxygen | intracellular | 1.14.13.142 | - | -
androstenedione:acceptor Delta1-oxidoreductase | androstenedione + an oxidized electron acceptor ⇌ AH2 + androsta-1,4-diene-3,17-dione | intracellular | 1.3.99.4 | - | -

Subsystem: Steroid degradation